One subsystem of AGORA2 Bacillus cereus IS845 00, a genome-scale metabolic model of Bacillus cereus IS845 00, version 2.01: 45 reactions and 81 genes.

1. 5-deoxyadenosine nuclosidase
   5-Deoxyadenosine + Water -> 5-deoxyribose + Adenine  (cytosol)

2. N-acetylornithine carbamoyltransferase, EC 2.1.3.9
   N(2)-acetyl-L-ornithine + Carbamoyl phosphate -> N-Acetyl-L-citrulline + hydrogenphosphate  (cytosol)
   Genes: WP_000019770.1 or WP_000193023.1 or IGS_RS15885 or IGS_RS14270
   MetaNetX MNXR8742

3. acetylornithine transaminase, EC 2.6.1.11
   N(2)-acetyl-L-ornithine + 2-Oxoglutarate <-> 2-acetamido-5-oxopentanoate + L-glutamate  (cytosol)
   Genes: 1053214.3.202_7.peg
   MetaNetX MNXR30610

4. glutamate 5-kinase, EC 2.7.2.11
   ATP + L-glutamate -> ADP + L-Glutamate 5-phosphate  (cytosol)
   Genes: 1053214.3.3438.peg
   MetaNetX MNXR32778

5. Glutamate-5-semialdehyde dehydrogenase, reversible, EC 1.2.1.41
   L-Glutamate 5-phosphate + proton + Nicotinamide adenine dinucleotide phosphate - reduced <-> L-Glutamate 5-semialdehyde + Nicotinamide adenine dinucleotide phosphate + hydrogenphosphate  (cytosol)
   Genes: 1053214.3.3439.peg
   MetaNetX MNXR2454

6. ornithine transacetylase, EC 2.3.1.35
   N(2)-acetyl-L-ornithine + L-glutamate <-> N-acetyl-L-glutamate(2-) + Ornithine  (cytosol)
   Genes: 1053214.3.1893_17.peg or 1053214.3.4056_17.peg
   MetaNetX MNXR32051

7. acetylglutamate kinase, EC 2.7.2.8
   N-acetyl-L-glutamate(2-) + ATP -> N-acetyl-L-gamma-glutamyl phosphate(3-) + ADP  (cytosol)
   Genes: 1053214.3.201_19_1.peg
   MetaNetX MNXR382

8. L-Arginine:glycine amidinotransferase
   4-Aminobutanoate + L-arginine <-> 4-Guanidinobutanoate + Ornithine  (cytosol)
   Genes: IGS_RS15895 or IGS_RS11275 or WP_000667676.1

9. 4-Guanidinobutanoate amidinohydrolase
   4-Guanidinobutanoate + Water <-> 4-Aminobutanoate + Urea  (cytosol)
   Genes: IGS_RS02825

10. ornithine cyclodeaminase, EC 4.3.1.12
   Ornithine -> Ammonium + L-proline  (cytosol)
   Genes: 1053214.3.4260.peg
   MetaNetX MNXR83536

11. L-ProlineNADP+ 5-oxidoreductase, EC 1.5.1.2
   Nicotinamide adenine dinucleotide phosphate + L-proline <-> 1-Pyrroline-5-carboxylate + 2 proton + Nicotinamide adenine dinucleotide phosphate - reduced  (cytosol)
   Genes: (IGS_RS08920 or WP_000027267.1 or IGS_RS17085 or IGS_RS17730 or WP_000956265.1 or WP_001041300.1 or WP_000360695.1 or IGS_RS01050) or IGS_RS02010
   MetaNetX MNXR7299

12. L-Proline,2-oxoglutarate:oxygen oxidoreductase (4-hydroxylating), EC 1.14.11.2
   2-Oxoglutarate + O2 + L-proline -> trans-4-hydroxy-L-proline + Carbon dioxide + Succinate  (cytosol)
   Genes: IGS_RS01545
   MetaNetX MNXR84019

13. trans-4-Hydroxy-L-proline 2-epimerase, EC 5.1.1.8
   trans-4-hydroxy-L-proline <-> cis-4-Hydroxy-D-proline  (cytosol)
   Genes: IGS_RS18420
   MetaNetX MNXR85052

14. cis-4-Hydroxy-D-proline:oxygen oxidoreductase (deaminating), EC 1.4.3.3
   cis-4-Hydroxy-D-proline + O2 -> 1-Pyrroline-4-hydroxy-2-carboxylate + Hydrogen peroxide + proton  (cytosol)
   Genes: IGS_RS18415
   MetaNetX MNXR5468

15. 1-Pyrroline-4-hydroxy-2-carboxylate aminohydrolase (decyclizing), EC 3.5.4.22
   1-Pyrroline-4-hydroxy-2-carboxylate + Water + proton <-> 2,5-Dioxopentanoate + Ammonium  (cytosol)
   Genes: (IGS_RS27595 or IGS_RS18430) or IGS_RS00915
   MetaNetX MNXR93752

16. Proline dehydrogenase (trans-4-Hydroxy-L-proline), EC 1.5.99.8
   trans-4-hydroxy-L-proline + Flavin adenine dinucleotide oxidized <-> L-1-Pyrroline-3-hydroxy-5-carboxylate + Flavin adenine dinucleotide reduced + proton  (cytosol)
   Genes: IGS_RS05425 or IGS_RS09375
   MetaNetX MNXR85051

17. L-ProlineNAD+ 5-Oxidoreductase, EC 1.5.1.2, 1.5.99.8
   Nicotinamide adenine dinucleotide + L-proline -> 1-Pyrroline-5-carboxylate + 2 proton + Nicotinamide adenine dinucleotide - reduced  (cytosol)
   Genes: IGS_RS17085 or IGS_RS17730 or WP_000956265.1 or WP_000027267.1 or IGS_RS08920 or IGS_RS01050 or WP_000360695.1 or WP_001041300.1
   Rhea 14108; KEGG R01248; MetaNetX MNXR102303

18. Proline Dehydrogenase, EC 1.5.-.-, 1.5.99.8
   Flavin adenine dinucleotide oxidized + L-proline -> 1-Pyrroline-5-carboxylate + Flavin adenine dinucleotide reduced + proton  (cytosol)
   Genes: IGS_RS09375 or IGS_RS05425
   KEGG R10507; MetaNetX MNXR103187

19. proline racemase, EC 5.1.1.4
   L-proline <-> D-proline  (cytosol)
   Genes: (WP_000868751.1 or WP_001025541.1) or IGS_RS18420
   MetaNetX MNXR5681

20. ornithine transaminase, EC 2.6.1.13
   2-Oxoglutarate + Ornithine -> L-Glutamate 5-semialdehyde + L-glutamate  (cytosol)
   Genes: IGS_RS22845 or WP_000616655.1
   MetaNetX MNXR32050

21. Adenosylmethionine Decarboxylase, EC 4.1.1.50
   S-Adenosyl-L-methionine + proton -> S-Adenosylmethioninamine + Carbon dioxide  (cytosol)
   Genes: IGS_RS06465 or IGS_RS03200
   Rhea 15984; KEGG R00178; MetaNetX MNXR95455

22. allophanate hydrolase, EC 3.5.1.54
   Allophanate + Water + 3 proton -> 2 Carbon dioxide + 2 Ammonium  (cytosol)
   Genes: IGS_RS17290 and IGS_RS17295
   MetaNetX MNXR81667

23. amidase, EC 3.5.1.4
   4-Guanidinobutanamide + Water -> 4-Guanidinobutanoate + Ammonium  (cytosol)
   Genes: IGS_RS00520
   MetaNetX MNXR81677

24. amidase, EC 3.5.1.4
   Water + 2-Phenylacetamide -> Ammonium + phenylacetate  (cytosol)
   Genes: IGS_RS00520
   MetaNetX MNXR81678

25. amidase, EC 3.5.1.4
   Acetamide + Water -> Acetate + Ammonium  (cytosol)
   Genes: IGS_RS00520
   MetaNetX MNXR81680

26. amidase, EC 3.5.1.4
   Acrylamide + Water -> acrylate + Ammonium  (cytosol)
   Genes: IGS_RS00520
   MetaNetX MNXR81681

27. arginine decarboxylase, EC 4.1.1.19
   L-arginine + proton -> agmatinium(2+) + Carbon dioxide  (cytosol)
   Genes: WP_000084879.1 or WP_001075283.1 or IGS_RS00120
   MetaNetX MNXR778

28. agmatinase, EC 3.5.3.11
   agmatinium(2+) + Water -> Putrescine + Urea  (cytosol)
   Genes: IGS_RS07275 or WP_001209831.1
   MetaNetX MNXR558

29. Spermidine:putrescine 4-aminobutyltransferase
   Putrescine + Spermidine <-> trimethylenediaminium + Homospermidine  (cytosol)
   Genes: (WP_000103877.1 or IGS_RS01645) or WP_000504757.1

30. Putrescine:putrescine 4-aminobutyltransferase (ammonia-forming)
   2 Putrescine <-> Homospermidine + Ammonium  (cytosol)
   Genes: IGS_RS01645 or WP_000103877.1

31. Creatinine iminohydrolase
   creatinine + Water + proton <-> N-Methylhydantoin + Ammonium  (cytosol)
   Genes: IGS_RS00925

32. L-Erythro-4-Hydroxyglutamate:2-Oxoglutarate Aminotransferase, EC 2.6.1.1
   2-Oxoglutarate + erythro-4-hydroxy-L-glutamate(1-) -> 4-hydroxy-2-oxoglutarate(2-) + L-glutamate  (cytosol)
   Genes: WP_000761548.1 or IGS_RS13985 or IGS_RS26620 or IGS_RS17430 or IGS_RS27605 or IGS_RS09370 or IGS_RS24825
   MetaNetX MNXR33771

33. gamma-glutamyl-gamma aminobutyric acid dehydrogenase, EC 1.2.1.-
   gamma-glutamyl-gamma-butyraldehyde + Water + Nicotinamide adenine dinucleotide phosphate <-> gamma-glutamyl-gamma aminobutyric acid + 2 proton + Nicotinamide adenine dinucleotide phosphate - reduced  (cytosol)
   Genes: WP_000414848.1 or IGS_RS13745 or IGS_RS20115 or WP_001290627.1
   MetaNetX MNXR2598

34. gamma-glutamyl-gamma-aminobutyric acid hydrolase, EC 3.5.1.94
   gamma-glutamyl-gamma aminobutyric acid + Water -> 4-Aminobutanoate + L-glutamate  (cytosol)
   Genes: WP_002081099.1

35. Gamma-glutamyl-gamma aminobutyric acid dehydrogenase, NAD, EC 1.2.1.-
   gamma-glutamyl-gamma-butyraldehyde + Water + Nicotinamide adenine dinucleotide <-> gamma-glutamyl-gamma aminobutyric acid + 2 proton + Nicotinamide adenine dinucleotide - reduced  (cytosol)
   Genes: IGS_RS20115 or WP_001290627.1 or IGS_RS13745 or WP_000414848.1
   MetaNetX MNXR85589

36. Glutathionylspermidine synthetase, EC 6.3.1.8
   ATP + Reduced glutathione + Spermidine -> ADP + Glutathionylspermidine + proton + hydrogenphosphate  (cytosol)
   Genes: WP_000287874.1 or WP_000084959.1 or WP_000886561.1
   MetaNetX MNXR2823

37. S-Adenosyl-L-methionine:[myelin-basic-protein]-arginine N-omega methyltransferase
   S-Adenosyl-L-methionine + [Myeline basic protein] L-arginine <-> S-Adenosyl-L-homocysteine + proton + [Myeline basic protein] N(omega)-methyl-L-arginine  (cytosol)
   Genes: WP_000649709.1

38. methylthioadenosine nucleosidase, EC 3.2.2.16
   5-Methylthioadenosine + Water -> 5-Methylthio-D-ribose + Adenine  (cytosol)
   Genes: (WP_000218296.1 or IGS_RS02225 or IGS_RS19685 or IGS_RS18270 or IGS_RS18275) and (IGS_RS18270 or IGS_RS18275 or IGS_RS19685 or IGS_RS02225)
   MetaNetX MNXR3638

39. 5-methylthioribose kinase, EC 2.7.1.100
   5-Methylthio-D-ribose + ATP -> 5-Methylthio-5-deoxy-D-ribose 1-phosphate + ADP + proton  (cytosol)
   Genes: (IGS_RS00515 or IGS_RS09795) or WP_000033257.1
   MetaNetX MNXR3651

40. 5-Methylthioribose-1-Phosphate Isomerase, EC 5.3.1.23
   5-Methylthio-5-deoxy-D-ribose 1-phosphate <-> 5-Methylthio-5-deoxy-D-ribulose 1-phosphate  (cytosol)
   Genes: IGS_RS09800 or IGS_RS00510
   Rhea 19992; KEGG R04420; MetaNetX MNXR101759

41. 5-Methylthio-5-Deoxy-D-Ribulose 1-Phosphate Dehydratase, EC 4.2.1.109
   5-Methylthio-5-deoxy-D-ribulose 1-phosphate -> 2,3-diketo-5-methylthio-1-phosphopentane + Water  (cytosol)
   Genes: IGS_RS00540
   Rhea 15552; KEGG R07392; MetaNetX MNXR101445

42. Nitric Oxide Synthase (Intermediate Forming), EC 1.14.13.39
   L-arginine + proton + Nicotinamide adenine dinucleotide phosphate - reduced + O2 -> Water + Nicotinamide adenine dinucleotide phosphate + N-(omega)-Hydroxyarginine  (cytosol)
   Genes: WP_000047608.1 or IGS_RS07645
   MetaNetX MNXR102006

43. N-(omega)-Hydroxyarginine,NADPH:oxygen oxidoreductase (nitric-oxide-forming), EC 1.14.13.165
   Nicotinamide adenine dinucleotide phosphate - reduced + 2 N-(omega)-Hydroxyarginine + 2 O2 -> 2 L-citrulline + 2 Water + proton + Nicotinamide adenine dinucleotide phosphate + 2 Nitric oxide  (cytosol)
   Genes: WP_000047608.1 or IGS_RS07645
   MetaNetX MNXR79457

44. Spermidine acetyltransferase, EC 2.3.1.57
   Acetyl-CoA + Spermidine -> N(1)-acetylspermidinium(2+) + Coenzyme A + proton  (cytosol)
   Genes: WP_001071092.1 or IGS_RS05800
   MetaNetX MNXR104491

45. Spermidine acetyltransferase (N8), EC 2.3.1.57, 2.6.1.29
   Acetyl-CoA + Spermidine -> Coenzyme A + proton + N(8)-acetylspermidinium(2+)  (cytosol)
   Genes: WP_001071092.1 or IGS_RS05800
   MetaNetX MNXR104492

Genes: IGS_RS27595, IGS_RS18430, IGS_RS00915, IGS_RS02825, IGS_RS18420, IGS_RS18415, 1053214.3.201_19_1.peg, WP_000019770.1, WP_000193023.1, IGS_RS15885, IGS_RS14270, 1053214.3.202_7.peg, IGS_RS06465, IGS_RS03200, IGS_RS07275, WP_001209831.1, IGS_RS17290, IGS_RS17295, IGS_RS00520, IGS_RS15895, IGS_RS11275, WP_000667676.1, WP_000084879.1, WP_001075283.1, IGS_RS00120, IGS_RS00925, WP_000761548.1, IGS_RS13985, IGS_RS26620, IGS_RS17430, IGS_RS27605, IGS_RS09370, IGS_RS24825, 1053214.3.3439.peg, WP_000414848.1, IGS_RS13745, IGS_RS20115, WP_001290627.1, WP_002081099.1, 1053214.3.3438.peg, WP_000287874.1, WP_000084959.1, WP_000886561.1, WP_000649709.1, IGS_RS00540, WP_000218296.1, IGS_RS02225, IGS_RS19685, IGS_RS18270, IGS_RS18275, IGS_RS09800, IGS_RS00510, IGS_RS00515, IGS_RS09795, WP_000033257.1, WP_000047608.1, IGS_RS07645, 1053214.3.4260.peg, IGS_RS22845, WP_000616655.1, 1053214.3.1893_17.peg, 1053214.3.4056_17.peg, IGS_RS08920, WP_000027267.1, IGS_RS17085, IGS_RS17730, WP_000956265.1, WP_001041300.1, WP_000360695.1, IGS_RS01050, IGS_RS02010, IGS_RS01545, IGS_RS09375, IGS_RS05425, WP_000868751.1, WP_001025541.1, WP_000103877.1, IGS_RS01645, WP_000504757.1, WP_001071092.1, IGS_RS05800

Subsystem: Arginine and proline metabolism